Folate Metabolism in an organism or community that the file does not name
Subsystem of ModelinRefCondition_fprica (SystemsBioinformatics/cbmpy), a genome-scale metabolic model of an organism or community that the file does not name. It holds 12 reactions.
The model file names no subsystems; reactions are grouped by the subsystem or pathway that their identifiers have in BiGG, VMH, KEGG or MetaCyc, so a group may be only a fragment of its pathway.

1. 2-amino-4-hydroxy-6-hydroxymethyldihydropteridine diphosphokinase
   ATP + 2-Amino-4-hydroxy-6-hydroxymethyl-7,8-dihydropteridine => H+ + AMP + 2-Amino-4-hydroxy-6-hydroxymethyl-7,8-dihydropteridine diphosphate  (cytosol)

2. dihydropteroate synthase, EC 2.5.1.15
   2-Amino-4-hydroxy-6-hydroxymethyl-7,8-dihydropteridine diphosphate + 4-Aminobenzoate => Diphosphate + Dihydropteroate  (cytosol)

3. aminomethyltransferase
   H+ + 5-Formyltetrahydrofolate <=> H2O + 5,10-Methenyltetrahydrofolate  (cytosol)

4. methenyltetrahydrofolate cyclohydrolase, EC 1.5.1.15, 3.5.4.9
   H2O + 5,10-Methenyltetrahydrofolate <=> H+ + 10-Formyltetrahydrofolate  (cytosol)

5. formyltetrahydrofolate deformylase, EC 3.5.1.10
   H2O + 10-Formyltetrahydrofolate => H+ + 5,6,7,8-Tetrahydrofolate + Formate  (cytosol)

6. formate-tetrahydrofolate ligase, EC 6.3.4.3
   ATP + 5,6,7,8-Tetrahydrofolate + Formate => ADP + Phosphate + 10-Formyltetrahydrofolate  (cytosol)

7. Glycine Cleavage System, EC 1.4.4.2, 1.8.1.4, 2.1.2.10
   NAD+ + 5,6,7,8-Tetrahydrofolate + Glycine => NADH + CO2 + Ammonium + 5,10-Methylenetetrahydrofolate  (cytosol)

8. 5,10-methylenetetrahydrofolate reductase (NADH), EC 1.5.1.20
   2 H+ + NADH + 5,10-Methylenetetrahydrofolate => NAD+ + 5-Methyltetrahydrofolate  (cytosol)

9. methylenetetrahydrofolate dehydrogenase (NADP), EC 1.5.1.5
   NADP+ + 5,10-Methylenetetrahydrofolate => NADPH + 5,10-Methenyltetrahydrofolate  (cytosol)

10. methylenetetrahydrofolate dehydrogenase (NAD), EC 1.5.1.15
   NAD+ + 5,10-Methylenetetrahydrofolate => NADH + 5,10-Methenyltetrahydrofolate  (cytosol)

11. Tetrahydrofolate_L-glutamate gamma-ligase (ADP-forming), EC 6.3.2.17
   ATP + L-Glutamate + 5,6,7,8-Tetrahydrofolate <=> ADP + H+ + Phosphate + Tetrahydrofolyl-[Glu](2)  (cytosol)

12. Glycolaldehyde dehydrogenase, EC 1.2.1.21
   NAD+ + H2O + Glycolaldehyde => 2 H+ + NADH + Glycolate  (cytosol)